Nucleotide metabolism - Mycolicibacterium smegmatis MC2 155
KEGG pathway msg01232
Organism: Mycolicibacterium smegmatis MC2 155 (Prokaryotes > Bacteria > Actinomycetota > Mycolicibacterium)
Projected from a reference pathway through KEGG orthologs, so not all of it need apply to this organism.
Class: Pathway map

Deoxyribonucleotide biosynthesis, ADP/GDP/CDP/UDP => dATP/dGTP/dCTP/dUTP (module M00053, complete in this genome)
1) ADP => dADP. dADP + Thioredoxin disulfide + H2O <=> Thioredoxin + ADP (R02017, EC 1.17.4.1). Catalysed by ribonucleoside-diphosphate reductase alpha chain: nrdE (MSMEI_0990), nrdE (MSMEI_2241); ribonucleoside-diphosphate reductase beta chain: nrdB (MSMEI_0351), nrdF2 (MSMEI_1002), nrdF2 (MSMEI_2253).
2) dADP <=> dATP. ATP + dADP <=> ADP + dATP (R01137, EC 2.7.4.6). Catalysed by nucleoside-diphosphate kinase: MSMEI_4510.
3) New starting compound: GDP => dGDP. dGDP + Thioredoxin disulfide + H2O <=> GDP + Thioredoxin (R02019, EC 1.17.4.1). Catalysed by ribonucleoside-diphosphate reductase alpha chain: nrdE; ribonucleoside-diphosphate reductase beta chain: nrdB, nrdF2.
4) dGDP <=> dGTP. ATP + dGDP <=> ADP + dGTP (R01857, EC 2.7.4.6). Catalysed by nucleoside-diphosphate kinase: MSMEI_4510.
5) New starting compound: CDP => dCDP. dCDP + Thioredoxin disulfide + H2O <=> Thioredoxin + CDP (R02024, EC 1.17.4.1). Catalysed by ribonucleoside-diphosphate reductase alpha chain: nrdE; ribonucleoside-diphosphate reductase beta chain: nrdB, nrdF2.
6) dCDP <=> dCTP. ATP + dCDP <=> ADP + dCTP (R02326, EC 2.7.4.6). Catalysed by nucleoside-diphosphate kinase: MSMEI_4510.
7) New starting compound: UDP <=> dUDP. dUDP + Thioredoxin disulfide + H2O <=> Thioredoxin + UDP (R02018, EC 1.17.4.1). Catalysed by ribonucleoside-diphosphate reductase alpha chain: nrdE; ribonucleoside-diphosphate reductase beta chain: nrdB, nrdF2.
8) dUDP <=> dUTP. ATP + dUDP <=> ADP + dUTP (R02331, EC 2.7.4.6). Catalysed by nucleoside-diphosphate kinase: MSMEI_4510.

Pyrimidine deoxyribonucleotide biosynthesis, UDP => dTTP (module M00938, complete in this genome)
1) UDP <=> dUDP. Reaction R02018 (nrdE, nrdB, nrdF2), as in step 7 of module M00053.
2) dUDP <=> dUTP. Reaction R02331 (MSMEI_4510), as in step 8 of module M00053.
3) dUTP => dUMP. dUTP + H2O <=> dUMP + Diphosphate (R02100, EC 3.6.1.23). Catalysed by dUTP diphosphatase: dut (MSMEI_2696).
4) dUMP => dTMP. dUMP + 5,10-Methylenetetrahydrofolate <=> Dihydrofolate + dTMP (R02101, EC 2.1.1.45). Catalysed by thymidylate synthase: thyA (MSMEI_2606). Alternatively: 5,10-Methylenetetrahydrofolate + dUMP + NADPH + H+ <=> Tetrahydrofolate + dTMP + NADP+ (R06613, EC 2.1.1.148). Catalysed by thymidylate synthase (FAD): thyX (MSMEI_2618).
5) dTMP => dTDP. ATP + dTMP <=> ADP + dTDP (R02094, EC 2.7.4.9). Catalysed by dTMP kinase: tmk (MSMEI_1834).
6) dTDP <=> dTTP. ATP + dTDP <=> ADP + dTTP (R02093, EC 2.7.4.6). Catalysed by nucleoside-diphosphate kinase: MSMEI_4510.

Guanine ribonucleotide biosynthesis, IMP => GDP,GTP (module M00050, complete in this genome)
1) IMP => Xanthosine 5'-phosphate. IMP + NAD+ + H2O <=> Xanthosine 5'-phosphate + NADH + H+ (R01130, EC 1.1.1.205). Catalysed by IMP dehydrogenase: guaB (MSMEI_1563), MSMEI_1564.
2) Xanthosine 5'-phosphate => GMP. ATP + Xanthosine 5'-phosphate + Ammonia <=> AMP + Diphosphate + GMP (R01230, EC 6.3.5.2). Catalysed by GMP synthase (glutamine-hydrolysing): guaA (MSMEI_1571). Alternatively: ATP + Xanthosine 5'-phosphate + L-Glutamine + H2O <=> AMP + Diphosphate + GMP + L-Glutamate (R01231, EC 6.3.5.2). Catalysed by GMP synthase (glutamine-hydrolysing): guaA.
3) GMP <=> GDP. ATP + GMP <=> ADP + GDP (R00332, EC 2.7.4.8). Catalysed by guanylate kinase: gmk (MSMEI_2976).
4) GDP <=> GTP. ATP + GDP <=> ADP + GTP (R00330, EC 2.7.4.6). Catalysed by nucleoside-diphosphate kinase: MSMEI_4510.

Pyrimidine ribonucleotide biosynthesis, UMP => UDP/UTP,CDP/CTP (module M00052, complete in this genome)
1) UMP <=> UDP. ATP + UMP <=> ADP + UDP (R00158, EC 2.7.4.22). Catalysed by uridylate kinase: pyrH (MSMEI_2480).
2) UDP <=> UTP. ATP + UDP <=> ADP + UTP (R00156, EC 2.7.4.6). Catalysed by nucleoside-diphosphate kinase: MSMEI_4510.
3) UTP => CTP. ATP + UTP + Ammonia <=> ADP + Orthophosphate + CTP (R00571, EC 6.3.4.2). Catalysed by CTP synthase: pyrG (MSMEI_3656). Alternatively: ATP + UTP + L-Glutamine + H2O <=> ADP + Orthophosphate + CTP + L-Glutamate (R00573, EC 6.3.4.2). Catalysed by CTP synthase: pyrG.
4) CTP <=> CDP. ATP + CDP <=> ADP + CTP (R00570, EC 2.7.4.6). Catalysed by nucleoside-diphosphate kinase: MSMEI_4510.

Adenine ribonucleotide degradation, AMP => Urate (module M00958, complete in this genome)
1) AMP => IMP. Reaction R00181. No gene is listed for this step.
2) IMP => Inosine. IMP + H2O <=> Inosine + Orthophosphate (R01126, EC 3.1.3.5). Catalysed by 5'-nucleotidase: MSMEI_2389; 5'/3'-nucleotidase: MSMEI_6639.
3) From the substrate of step 1: AMP => Adenosine. AMP + H2O <=> Adenosine + Orthophosphate (R00183, EC 3.1.3.5). Catalysed by 5'-nucleotidase: MSMEI_2389; 5'/3'-nucleotidase: MSMEI_6639.
4) Adenosine => Inosine. Adenosine + H2O <=> Inosine + Ammonia (R01560, EC 3.5.4.4). Catalysed by adenosine deaminase: add (MSMEI_1635); purine-nucleoside/S-methyl-5'-thioadenosine phosphorylase / adenosine deaminase: MSMEI_4123.
5) Inosine <=> Hypoxanthine. Inosine + Orthophosphate <=> Hypoxanthine + alpha-D-Ribose 1-phosphate (R01863, EC 2.4.2.1). Catalysed by purine-nucleoside phosphorylase: punA (MSMEI_1661); purine-nucleoside/S-methyl-5'-thioadenosine phosphorylase / adenosine deaminase: MSMEI_4123.
6) Hypoxanthine => Xanthine. Hypoxanthine + NAD+ + H2O <=> Xanthine + NADH + H+ (R01768, EC 1.17.1.4). Catalysed by xanthine dehydrogenase YagR molybdenum-binding subunit: MSMEI_0667, MSMEI_0850; xanthine dehydrogenase YagS FAD-binding subunit: MSMEI_0668, MSMEI_0851; xanthine dehydrogenase YagT iron-sulfur-binding subunit: MSMEI_0669, MSMEI_0852.
7) Xanthine => Urate. Xanthine + NAD+ + H2O <=> Urate + NADH + H+ (R02103, EC 1.17.1.4). Catalysed by xanthine dehydrogenase YagR molybdenum-binding subunit: MSMEI_0667, MSMEI_0850; xanthine dehydrogenase YagS FAD-binding subunit: MSMEI_0668, MSMEI_0851; xanthine dehydrogenase YagT iron-sulfur-binding subunit: MSMEI_0669, MSMEI_0852.

Adenine ribonucleotide biosynthesis, IMP => ADP,ATP (module M00049, complete in this genome)
1) IMP => N6-(1,2-Dicarboxyethyl)-AMP. GTP + IMP + L-Aspartate <=> GDP + Orthophosphate + N6-(1,2-Dicarboxyethyl)-AMP (R01135, EC 6.3.4.4). Catalysed by adenylosuccinate synthase: purA (MSMEI_0743).
2) N6-(1,2-Dicarboxyethyl)-AMP => AMP. N6-(1,2-Dicarboxyethyl)-AMP <=> Fumarate + AMP (R01083, EC 4.3.2.2). Catalysed by adenylosuccinate lyase: purB (MSMEI_5689).
3) AMP <=> ADP. ATP + AMP <=> 2 ADP (R00127, EC 2.7.4.3). Catalysed by adenylate kinase: adk (MSMEI_1448).
4) ADP <=> ATP. ATP + NDP <=> ADP + Nucleoside triphosphate (R00331, EC 2.7.4.6). Catalysed by nucleoside-diphosphate kinase: MSMEI_4510.

Guanine ribonucleotide degradation, GMP => Urate (module M00959, complete in this genome)
1) GMP => Guanosine. GMP + H2O <=> Guanosine + Orthophosphate (R01227, EC 3.1.3.5). Catalysed by 5'-nucleotidase: MSMEI_2389; 5'/3'-nucleotidase: MSMEI_6639.
2) Guanosine <=> Guanine. Guanosine + Orthophosphate <=> Guanine + alpha-D-Ribose 1-phosphate (R02147, EC 2.4.2.1). Catalysed by purine-nucleoside phosphorylase: punA; purine-nucleoside/S-methyl-5'-thioadenosine phosphorylase / adenosine deaminase: MSMEI_4123.
3) Guanine => Xanthine. Guanine + H2O <=> Xanthine + Ammonia (R01676, EC 3.5.4.3). Catalysed by guanine deaminase: MSMEI_1260.
4) Xanthine => Urate. Reaction R02103 (MSMEI_0667, MSMEI_0850, MSMEI_0668, MSMEI_0851, MSMEI_0669, MSMEI_0852), as in step 7 of module M00958.

Further reactions
  Adenine <=> AMP. AMP + Diphosphate <=> Adenine + 5-Phospho-alpha-D-ribose 1-diphosphate (R00190, EC 2.4.2.7). Catalysed by adenine phosphoribosyltransferase: apt (MSMEI_2890).
  Hypoxanthine => IMP. IMP + Diphosphate <=> Hypoxanthine + 5-Phospho-alpha-D-ribose 1-diphosphate (R01132, EC 2.4.2.8). Catalysed by hypoxanthine phosphoribosyltransferase: hpt (MSMEI_5951).
  GMP => IMP. IMP + Ammonia + NADP+ <=> GMP + NADPH + H+ (R01134, EC 1.7.1.7). Catalysed by GMP reductase: MSMEI_3548.
  dGTP => Deoxyguanosine. dGTP + H2O <=> Deoxyguanosine + Triphosphate (R01856, EC 3.1.5.1). Catalysed by dGTPase: dgt (MSMEI_4372).
  dGMP => Deoxyguanosine. dGMP + H2O <=> Deoxyguanosine + Orthophosphate (R01968, EC 3.1.3.5). Catalysed by 5'-nucleotidase: MSMEI_2389; 5'/3'-nucleotidase: MSMEI_6639.
  Deoxyguanosine <=> Guanine. Deoxyguanosine + Orthophosphate <=> Guanine + 2-Deoxy-D-ribose 1-phosphate (R01969, EC 2.4.2.1). Catalysed by purine-nucleoside phosphorylase: punA.
  Guanine => GMP. GMP + Diphosphate <=> Guanine + 5-Phospho-alpha-D-ribose 1-diphosphate (R01229, EC 2.4.2.8). Catalysed by hypoxanthine phosphoribosyltransferase: hpt.
  dGMP <=> dGDP. ATP + dGMP <=> ADP + dGDP (R02090, EC 2.7.4.8). Catalysed by guanylate kinase: gmk.
  Cytosine => Uracil. Cytosine + H2O <=> Uracil + Ammonia (R00974, EC 3.5.4.1). Catalysed by cytosine/creatinine deaminase: MSMEI_4569.
  Uracil => UMP. UMP + Diphosphate <=> Uracil + 5-Phospho-alpha-D-ribose 1-diphosphate (R00966, EC 2.4.2.9). Catalysed by uracil phosphoribosyltransferase: upp (MSMEI_1654), MSMEI_3392; pyrimidine operon attenuation protein / uracil phosphoribosyltransferase: pyrR (MSMEI_2968).
  UMP => Uridine. UMP + H2O <=> Uridine + Orthophosphate (R00963, EC 3.1.3.5). Catalysed by 5'-nucleotidase: MSMEI_2389; 5'/3'-nucleotidase: MSMEI_6639.
  CMP => Cytidine. CMP + H2O <=> Cytidine + Orthophosphate (R00511, EC 3.1.3.5). Catalysed by 5'-nucleotidase: MSMEI_2389; 5'/3'-nucleotidase: MSMEI_6639.
  CMP <=> CDP. ATP + CMP <=> ADP + CDP (R00512, EC 2.7.4.25). Catalysed by CMP/dCMP kinase: cmk (MSMEI_3649).
  Cytidine => Uridine. Cytidine + H2O <=> Uridine + Ammonia (R01878, EC 3.5.4.5). Catalysed by cytidine deaminase: cdd (MSMEI_1633).
  dUMP => dUDP. ATP + dUMP <=> ADP + dUDP (R02098, EC 2.7.4.9). Catalysed by dTMP kinase: tmk.
  dUMP => Deoxyuridine. dUMP + H2O <=> Deoxyuridine + Orthophosphate (R02102, EC 3.1.3.5). Catalysed by 5'-nucleotidase: MSMEI_2389; 5'/3'-nucleotidase: MSMEI_6639.
  dCMP => Deoxycytidine. dCMP + H2O <=> Deoxycytidine + Orthophosphate (R01664, EC 3.1.3.5). Catalysed by 5'-nucleotidase: MSMEI_2389; 5'/3'-nucleotidase: MSMEI_6639.
  dCMP <=> dCDP. ATP + dCMP <=> ADP + dCDP (R01665, EC 2.7.4.25). Catalysed by CMP/dCMP kinase: cmk.
  Deoxycytidine => Deoxyuridine. Deoxycytidine + H2O <=> Deoxyuridine + Ammonia (R02485, EC 3.5.4.5). Catalysed by cytidine deaminase: cdd.
  dCTP => dUTP. dCTP + H2O <=> dUTP + Ammonia (R02325, EC 3.5.4.13). Catalysed by dCTP deaminase: dcd (MSMEI_0661).
  dTMP => Thymidine. dTMP + H2O <=> Thymidine + Orthophosphate (R01569, EC 3.1.3.5). Catalysed by 5'-nucleotidase: MSMEI_2389; 5'/3'-nucleotidase: MSMEI_6639.
  Thymidine <=> Thymine. Thymidine + Orthophosphate <=> Thymine + 2-Deoxy-D-ribose 1-phosphate (R01570, EC 2.4.2.4). Catalysed by thymidine phosphorylase: deoA (MSMEI_1634).
  dTTP => dTMP. dTTP + H2O <=> dTMP + Diphosphate (R11323, EC 3.6.1.9, 3.6.1.-). Catalysed by nucleoside triphosphate diphosphatase: MSMEI_5273; nucleoside triphosphate pyrophosphatase: MSMEI_1767.
  Inosine => Hypoxanthine. Inosine + H2O <=> Hypoxanthine + D-Ribose (R01770, EC 3.2.2.1). Catalysed by purine nucleosidase: iunH (MSMEI_1584).
  Adenosine <=> AMP. ATP + Adenosine <=> ADP + AMP (R00185, EC 2.7.1.20). Catalysed by adenosine kinase: adoK (MSMEI_4169).
  Adenosine => Adenine. Adenosine + H2O <=> Adenine + D-Ribose (R01245, EC 3.2.2.1). Catalysed by purine nucleosidase: iunH.
  Adenosine <=> Adenine. Adenosine + Orthophosphate <=> Adenine + alpha-D-Ribose 1-phosphate (R01561, EC 2.4.2.1). Catalysed by purine-nucleoside phosphorylase: punA; purine-nucleoside/S-methyl-5'-thioadenosine phosphorylase / adenosine deaminase: MSMEI_4123.
  Xanthine => Xanthosine 5'-phosphate. Xanthosine 5'-phosphate + Diphosphate <=> Xanthine + 5-Phospho-alpha-D-ribose 1-diphosphate (R02142, EC 2.4.2.8). Catalysed by hypoxanthine phosphoribosyltransferase: hpt.
  Xanthosine 5'-phosphate => Xanthosine. Xanthosine 5'-phosphate + H2O <=> Xanthosine + Orthophosphate (R02719, EC 3.1.3.5). Catalysed by 5'-nucleotidase: MSMEI_2389; 5'/3'-nucleotidase: MSMEI_6639.
  Xanthosine => Xanthine. Xanthosine + H2O <=> Xanthine + D-Ribose (R02143, EC 3.2.2.1). Catalysed by purine nucleosidase: iunH.
  Xanthosine <=> Xanthine. Xanthosine + Orthophosphate <=> Xanthine + alpha-D-Ribose 1-phosphate (R02297, EC 2.4.2.1). Catalysed by purine-nucleoside phosphorylase: punA.
  ATP => AMP. ATP + H2O <=> AMP + Diphosphate (R00087, EC 3.6.1.9). Catalysed by nucleoside triphosphate diphosphatase: MSMEI_5273.
  GTP => GMP. GTP + H2O <=> GMP + Diphosphate (R00426, EC 3.6.1.9). Catalysed by nucleoside triphosphate diphosphatase: MSMEI_5273.
  UTP => UMP. UTP + H2O <=> UMP + Diphosphate (R00662, EC 3.6.1.9, 3.6.1.-). Catalysed by nucleoside triphosphate diphosphatase: MSMEI_5273; nucleoside triphosphate pyrophosphatase: MSMEI_1767.
  CTP => CMP. CTP + H2O <=> CMP + Diphosphate (R00515, EC 3.6.1.9, 3.6.1.-). Catalysed by nucleoside triphosphate diphosphatase: MSMEI_5273; nucleoside triphosphate pyrophosphatase: MSMEI_1767.
  Guanosine => Guanine. Guanosine + H2O <=> Guanine + D-Ribose (R01677, EC 3.2.2.1). Catalysed by purine nucleosidase: iunH.
  XTP => Xanthosine 5'-phosphate. XTP + H2O <=> Xanthosine 5'-phosphate + Diphosphate (R02720, EC 3.6.1.66). Catalysed by XTP/dITP diphosphohydrolase: MSMEI_4773.
  dIDP <=> dITP. ATP + dIDP <=> ADP + dITP (R03530, EC 2.7.4.6). Catalysed by nucleoside-diphosphate kinase: MSMEI_4510.
  dITP => 2'-Deoxyinosine 5'-phosphate. dITP + H2O <=> 2'-Deoxyinosine 5'-phosphate + Diphosphate (R03531, EC 3.6.1.66). Catalysed by XTP/dITP diphosphohydrolase: MSMEI_4773.
  2'-Deoxyinosine 5'-phosphate => Deoxyinosine. 2'-Deoxyinosine 5'-phosphate + H2O <=> Deoxyinosine + Orthophosphate (R12958, EC 3.1.3.5). Catalysed by 5'-nucleotidase: MSMEI_2389; 5'/3'-nucleotidase: MSMEI_6639.
  Deoxyinosine <=> Hypoxanthine. Deoxyinosine + Orthophosphate <=> Hypoxanthine + 2-Deoxy-D-ribose 1-phosphate (R02748, EC 2.4.2.1). Catalysed by purine-nucleoside phosphorylase: punA.
  IDP <=> ITP. ATP + IDP <=> ADP + ITP (R00722, EC 2.7.4.6). Catalysed by nucleoside-diphosphate kinase: MSMEI_4510.
  dAMP <=> dADP. ATP + dAMP <=> ADP + dADP (R01547, EC 2.7.4.3). Catalysed by adenylate kinase: adk.
  dAMP => Deoxyadenosine. dAMP + H2O <=> Deoxyadenosine + Orthophosphate (R02088, EC 3.1.3.5). Catalysed by 5'-nucleotidase: MSMEI_2389; 5'/3'-nucleotidase: MSMEI_6639.
  Deoxyadenosine => Deoxyinosine. Deoxyadenosine + H2O <=> Deoxyinosine + Ammonia (R02556, EC 3.5.4.4). Catalysed by adenosine deaminase: add.
  Deoxyadenosine <=> Adenine. Deoxyadenosine + Orthophosphate <=> Adenine + 2-Deoxy-D-ribose 1-phosphate (R02557, EC 2.4.2.1). Catalysed by purine-nucleoside phosphorylase: punA.

Modules complete in this genome
  Adenine ribonucleotide biosynthesis, IMP => ADP,ATP (M00049)
  Guanine ribonucleotide biosynthesis, IMP => GDP,GTP (M00050)
  Pyrimidine ribonucleotide biosynthesis, UMP => UDP/UTP,CDP/CTP (M00052)
  Deoxyribonucleotide biosynthesis, ADP/GDP/CDP/UDP => dATP/dGTP/dCTP/dUTP (M00053)
  Pyrimidine deoxyribonucleotide biosynthesis, UDP => dTTP (M00938)
  Guanine ribonucleotide degradation, GMP => Urate (M00959)
  Adenine ribonucleotide degradation, AMP => Urate (M00958)
